Propanoate metabolism in Bordetella trematum
Subsystem of KBase model GCF_900078695.1, a genome-scale metabolic model of Bordetella trematum. It holds 12 reactions and 15 genes.
The model file names no subsystems; reactions are grouped by the subsystem or pathway that their identifiers have in BiGG, VMH, KEGG or MetaCyc, so a group may be only a fragment of its pathway.

- NAD + CoA + 3-Oxo-2-methylpropanoate <=> NADH + CO2 + Propionyl-CoA in the cytosol. 2-Methyl-3-oxopropanoate:NAD+ oxidoreductase (CoA-propanoylating) (EC 1.2.1.27), encoded by A6744_RS12720 and A6744_RS14200 and A6744_RS08815. KEGG R00922.
- H2O + Oxaloacetate + Propionyl-CoA => CoA + H+ + 2-Methylcitrate in the cytosol. propanoyl-CoA:oxaloacetate C-propanoyltransferase (thioester-hydrolysing, 1-carboxyethyl-forming) (EC 2.3.3.5, 4.1.3.31), encoded by A6744_RS12980. KEGG R00931.
- 2-Methylcitrate <=> H2O + cis-2-Methylaconitate in the cytosol. 2-Hydroxybutane-1,2,3-tricarboxylate hydro-lyase (EC 4.2.1.79), encoded by A6744_RS12975 or A6744_RS09635. KEGG R04424.
- Methylisocitrate <=> H2O + cis-2-Methylaconitate in the cytosol. (2S,3R)-3-Hydroxybutane-1,2,3-tricarboxylate hydro-lyase (EC 4.2.1.99), encoded by A6744_RS00065. KEGG R04425.
- Phosphate + Propionyl-CoA <=> CoA + Propionyl phosphate in the cytosol. propanoyl-CoA:phosphate propanoyltransferase (EC 2.3.1.-, 2.3.1.222, 2.3.1.8), encoded by A6744_RS10755. KEGG R00921.
- ATP + Propionate <=> ADP + Propionyl phosphate in the cytosol. ATP:propanoate phosphotransferase (EC 2.7.2.1, 2.7.2.15), encoded by A6744_RS10750. KEGG R01353.
- ATP + CoA + Propionate <=> ADP + Phosphate + Propionyl-CoA in the cytosol. Propanoate:CoA ligase (ADP-forming) (EC 6.2.1.13), encoded by A6744_RS12900 and A6744_RS12765 and A6744_RS12780. KEGG R00920.
- Methylisocitrate <=> Pyruvate + Succinate in the cytosol. (2S,3R)-3-hydroxybutane-1,2,3-tricarboxylate pyruvate-lyase (succinate-forming) (EC 4.1.3.30), encoded by A6744_RS12985 and A6744_RS11900. KEGG R00409.
- Glycerone-phosphate => Phosphate + 2-Oxopropanal in the cytosol. glycerone-phosphate phosphate-lyase (methylglyoxal-forming) (EC 4.2.3.3), encoded by A6744_RS13810. KEGG R01016.
- PPi + Propionyladenylate => ATP + Propionate in the cytosol. ATP:propanoate adenylyltransferase (EC 6.2.1.1, 6.2.1.17), encoded by A6744_RS12900 and A6744_RS12780. KEGG R01354.
- CoA + Propionyladenylate => AMP + H+ + Propionyl-CoA in the cytosol. Propionyladenylate:CoA propionyltransferase (EC 6.2.1.1, 6.2.1.17), encoded by A6744_RS12900 and A6744_RS12780. KEGG R00926.
- CoA + 2-Oxobutyrate => Formate + Propionyl-CoA in the cytosol. propanoyl-CoA:formate C-propanoyltransferase (EC 2.3.1.-, 2.3.1.54), no gene assigned. KEGG R06987.